KBase model GCF_000829395.1: Cysteine and methionine metabolism
Organism: Paucilactobacillus hokkaidonensis JCM 18461
14 reactions and 11 genes.
The model file names no subsystems; reactions are grouped by the subsystem or pathway that their identifiers have in BiGG, VMH, KEGG or MetaCyc, so a group may be only a fragment of its pathway.

reaction | equation | compartment | EC | gene rule | PMID
acetyl-CoA:L-serine O-acetyltransferase | Acetyl-CoA + L-Serine => CoA + O-Acetyl-L-serine | cytosol | 2.3.1.30 | LOOC260_RS01815 | -
Methylthioadenosine methylthioribohydrolase | H2O + 5-Methylthioadenosine <=> Adenine + 5-Methylthio-D-ribose | cytosol | 3.2.2.16, 3.2.2.9 | LOOC260_RS06635 | -
S-Adenosyl-L-homocysteine homocysteinylribohydrolase | H2O + S-Adenosyl-homocysteine <=> Adenine + S-Ribosylhomocysteine | cytosol | 3.2.2.9 | LOOC260_RS06635 | -
L-Cysteine hydrogen-sulfide-lyase (deaminating; pyruvate-forming) | H2O + L-Cysteine => NH3 + Pyruvate + H+ + H2S | cytosol | 4.1.99.1, 4.4.1.1, 4.4.1.28 | LOOC260_RS10855 and LOOC260_RS01810 | -
O4-succinyl-L-homoserine:hydrogen sulfide S-(3-amino-3-carboxypropyl)transferase | H2S + O-Succinyl-L-homoserine => Succinate + Homocysteine | cytosol | 2.5.1.-, 2.5.1.48 | LOOC260_RS06800 and LOOC260_RS10850 | -
5-Methyltetrahydropteroyltri-L-glutamate:L-homocysteine S-methyltransferase | Homocysteine + 5-Methyltetrahydropteroyltri-L-glutamate <=> L-Methionine + Tetrahydropteroyltri-L-glutamate | cytosol | 2.1.1.14 | LOOC260_RS10625 | -
ATP:L-methionine S-adenosyltransferase | H2O + ATP + L-Methionine => Phosphate + PPi + S-Adenosyl-L-methionine + H+ | cytosol | 2.5.1.6 | LOOC260_RS03965 | -
L-methionine:oxidized-thioredoxin S-oxidoreductase | H2O + L-Methionine + trdox <=> L-Methionine S-oxide + trdrd | cytosol | 1.8.4.13, 1.8.4.14 | LOOC260_RS05350 | -
O-acetyl-L-homoserine acetate-lyase (L-homocysteine forming) | H2S2O3 + O-Acetyl-L-homoserine + trdrd => Acetate + H+ + Sulfite + Homocysteine + trdox | cytosol | - | LOOC260_RS06800 and LOOC260_RS10850 | -
5-Methyltetrahydrofolate:L-homocysteine S-methyltransferase | Homocysteine + 5-Methyltetrahydrofolate => L-Methionine + Tetrahydrofolate | cytosol | 2.1.1.13 | - | -
2-keto-4-methylthiobutyrate transamination | L-Glutamate + 4-methylthio 2-oxobutyrate <=> 2-Oxoglutarate + L-Methionine | cytosol | 2.6.1.5, 2.6.1.57 | LOOC260_RS10805 | -
O-acetyl-L-homoserine:hydrogen sulfide S-(3-amino-3-carboxypropyl)transferase | H2S + O-Acetyl-L-homoserine => Acetate + Homocysteine | cytosol | 2.5.1.49, 4.2.99.10 | LOOC260_RS06800 and LOOC260_RS10850 | -
Succinyl-CoA:L-homoserine O-succinyltransferase | Succinyl-CoA + L-Homoserine => CoA + O-Succinyl-L-homoserine | cytosol | 2.3.1.46 | LOOC260_RS06805 | -
S-Adenosyl-L-homocysteine hydrolase | H2O + S-Adenosyl-homocysteine => Homocysteine + Adenosine | cytosol | 3.3.1.1 | - | -

Genes: LOOC260_RS01815, LOOC260_RS06635, LOOC260_RS06800, LOOC260_RS10850, LOOC260_RS10625, LOOC260_RS10855, LOOC260_RS01810, LOOC260_RS03965, LOOC260_RS05350, LOOC260_RS10805, LOOC260_RS06805